Organism: Saccharomyces cerevisiae S288C
Source: YMDB

Reactions of these enzymes among the pathway's metabolites:
1. PA(10:0/12:0) + Hydrogen Ion + Cytidine triphosphate => Pyrophosphate + CDP-DG(10:0/12:0); enzyme: Phosphatidate cytidylyltransferase (CDS1), Phosphatidate cytidylyltransferase, mitochondrial (TAM41)
2. CDP-DG(10:0/12:0) + Glycerol 3-phosphate => PGP(16:0/16:0) + Hydrogen Ion + Cytidine monophosphate; enzyme: CDP-diacylglycerol--glycerol-3-phosphate 3-phosphatidyltransferase (PGS1)
3. PGP(16:0/16:0) + water => phosphate + PG(16:0/16:0); enzyme: Phosphatidylglycerophosphatase GEP4, mitochondrial (GEP4)
4. PG(16:0/16:0) + CDP-DG(20:1(11Z)/24:1(11Z)) => Cytidine monophosphate + Hydrogen Ion + CL(10:0/12:0/20:1(11Z)/24:1(11Z)); enzyme: Cardiolipin synthase (CRD1)
5. CL(10:0/12:0/20:1(11Z)/24:1(11Z)) => 1-MLCL(0:0/16:0/16:0/16:0); enzyme: Cld1p (N1P9W4)
6. 2-MLCL(10:0/12:0/20:1(11Z)/0:0) => CL(10:0/12:0/20:1(11Z)/24:1(11Z)); enzyme: Taz1p (N1NWI7)

Proteins:
Probable 1-acyl-sn-glycerol-3-phosphate acyltransferase (SLC1, YDL052C, P33333); Glycerol-3-phosphate O-acyltransferase 1 (GPT1, YBL011W, P32784); Glycerol-3-phosphate O-acyltransferase 2 (GPT2, YKR067W, P36148); Lysophospholipid acyltransferase (ALE1, YOR175C, Q08548); CDP-diacylglycerol--glycerol-3-phosphate 3-phosphatidyltransferase (PGS1, YCL004W, P25578); Phosphatidate cytidylyltransferase (CDS1, YBR029C, P38221); Cardiolipin synthase (CRD1, YDL142C, Q07560); Lipase 5 (TGL5, YOR081C, Q12043); Lipase 4 (TGL4, YKR089C, P36165); Phosphatidylglycerophosphatase GEP4, mitochondrial (GEP4, YHR100C, P38812); Taz1p (N1NWI7); Cld1p (N1P9W4); Mitochondrial distribution and morphology protein 35 (MDM35, YKL053C-A, O60200); Mitochondrial distribution and morphology protein 10 (MDM10, YAL010C, P18409); Maintenance of mitochondrial morphology protein 1 (MMM1, YLL006W, P41800); Mitochondrial distribution and morphology protein 34 (MDM34, YGL219C, P53083); Phosphatidate cytidylyltransferase, mitochondrial (TAM41, YGR046W, P53230); Protein UPS1, mitochondrial (UPS1, YLR193C, Q05776); Lysophosphatidic acid:oleoyl-CoA acyltransferase 1 (LOA1, YPR139C, Q06508); Mitochondrial distribution and morphology protein 12 (MDM12, YOL009C, Q92328)

Metabolites:
Coenzyme A; Glycerol 3-phosphate; Pyrophosphate; LPA(16:0/0:0); Cytidine triphosphate; Palmityl-CoA; Dihydroxyacetone phosphate; Cytidine monophosphate; NADPH; NADP; hexadec-2-enoyl-CoA; palmitoyl-CoA; hydron; water; phosphate; PA(16:0/16:1(9Z)); CL(10:0/12:0/20:1(11Z)/24:1(11Z)); 1-MLCL(0:0/16:0/16:0/16:0); 2-MLCL(10:0/12:0/20:1(11Z)/0:0); CDP-DG(10:0/12:0); CDP-DG(20:1(11Z)/24:1(11Z)); PA(10:0/12:0); PGP(16:0/16:0); PG(16:0/16:0); Glycerone phosphate

Pathway: Cardiolipin Biosynthesis CL(10:0/12:0/20:1(11Z)/24:1(11Z)) (PW003918)